Pathway: Terpenoid backbone biosynthesis - Bifidobacterium longum subsp. longum JCM 1217
KEGG pathway blm00900
Organism: Bifidobacterium longum subsp. longum JCM 1217 (Prokaryotes > Bacteria > Actinomycetota > Bifidobacterium)
Derived from the reference map by orthology, which does not show that the pathway is active here.
Class: Metabolism > Metabolism of terpenoids and polyketides

C5 isoprenoid biosynthesis, non-mevalonate pathway (module M00096, partly present)
1. D-Glyceraldehyde 3-phosphate + Pyruvate <=> 1-Deoxy-D-xylulose 5-phosphate. Pyruvate + D-Glyceraldehyde 3-phosphate <=> 1-Deoxy-D-xylulose 5-phosphate + CO2 (R05636, EC 2.2.1.7). Catalysed by 1-deoxy-D-xylulose-5-phosphate synthase: BLLJ_0480.
2. 1-Deoxy-D-xylulose 5-phosphate => 2-C-Methyl-D-erythritol 4-phosphate. 2-C-Methyl-D-erythritol 4-phosphate + NADP+ <=> 1-Deoxy-D-xylulose 5-phosphate + NADPH + H+ (R05688, EC 1.1.1.267). Catalysed by 1-deoxy-D-xylulose-5-phosphate reductoisomerase: BLLJ_1349.
3. 2-C-Methyl-D-erythritol 4-phosphate => 4-(Cytidine 5'-diphospho)-2-C-methyl-D-erythritol. 2-C-Methyl-D-erythritol 4-phosphate + CTP <=> 4-(Cytidine 5'-diphospho)-2-C-methyl-D-erythritol + Diphosphate (R05633, EC 2.7.7.60). Catalysed by 2-C-methyl-D-erythritol 4-phosphate cytidylyltransferase: BLLJ_0288.
4. 4-(Cytidine 5'-diphospho)-2-C-methyl-D-erythritol => 2-Phospho-4-(cytidine 5'-diphospho)-2-C-methyl-D-erythritol. 4-(Cytidine 5'-diphospho)-2-C-methyl-D-erythritol + ATP <=> 2-Phospho-4-(cytidine 5'-diphospho)-2-C-methyl-D-erythritol + ADP (R05634, EC 2.7.1.148). Catalysed by 4-diphosphocytidyl-2-C-methyl-D-erythritol kinase: BLLJ_1917.
5. 2-Phospho-4-(cytidine 5'-diphospho)-2-C-methyl-D-erythritol => 2-C-Methyl-D-erythritol 2,4-cyclodiphosphate. 2-Phospho-4-(cytidine 5'-diphospho)-2-C-methyl-D-erythritol <=> 2-C-Methyl-D-erythritol 2,4-cyclodiphosphate + CMP (R05637, EC 4.6.1.12). Catalysed by 2-C-methyl-D-erythritol 2,4-cyclodiphosphate synthase: BLLJ_0624.
6. 2-C-Methyl-D-erythritol 2,4-cyclodiphosphate => 1-Hydroxy-2-methyl-2-butenyl 4-diphosphate. 2-C-Methyl-D-erythritol 2,4-cyclodiphosphate + 2 Reduced ferredoxin <=> 1-Hydroxy-2-methyl-2-butenyl 4-diphosphate + H2O + 2 Oxidized ferredoxin (R08689, EC 1.17.7.1). Catalysed by (E)-4-hydroxy-3-methylbut-2-enyl-diphosphate synthase: BLLJ_1348. Alternatively: 1-Hydroxy-2-methyl-2-butenyl 4-diphosphate + H2O + Oxidized flavodoxin <=> 2-C-Methyl-D-erythritol 2,4-cyclodiphosphate + Reduced flavodoxin (R10859, EC 1.17.7.3). Catalysed by (E)-4-hydroxy-3-methylbut-2-enyl-diphosphate synthase: BLLJ_1348.
7. 1-Hydroxy-2-methyl-2-butenyl 4-diphosphate => Isopentenyl diphosphate. 1-Hydroxy-2-methyl-2-butenyl 4-diphosphate + 2 Reduced ferredoxin + 2 H+ <=> Isopentenyl diphosphate + 2 Oxidized ferredoxin + H2O (R05884, EC 1.17.7.4). Catalysed by 4-hydroxy-3-methylbut-2-en-1-yl diphosphate reductase: BLLJ_1243.
8. Isopentenyl diphosphate <=> Dimethylallyl diphosphate. Reaction R01123. No gene is listed for this step.

C10-C20 isoprenoid biosynthesis, bacteria (module M00364, partly present)
1. Dimethylallyl diphosphate + Isopentenyl diphosphate => Geranyl diphosphate. Dimethylallyl diphosphate + Isopentenyl diphosphate <=> Diphosphate + Geranyl diphosphate (R01658, EC 2.5.1.1). Catalysed by geranylgeranyl diphosphate synthase, type I: BLLJ_1177.
2. Geranyl diphosphate + Isopentenyl diphosphate => trans,trans-Farnesyl diphosphate. Geranyl diphosphate + Isopentenyl diphosphate <=> Diphosphate + trans,trans-Farnesyl diphosphate (R02003, EC 2.5.1.10). Catalysed by geranylgeranyl diphosphate synthase, type I: BLLJ_1177.
3. trans,trans-Farnesyl diphosphate + Isopentenyl diphosphate => Geranylgeranyl diphosphate. trans,trans-Farnesyl diphosphate + Isopentenyl diphosphate <=> Diphosphate + Geranylgeranyl diphosphate (R02061, EC 2.5.1.29). Catalysed by geranylgeranyl diphosphate synthase, type I: BLLJ_1177.

Further reactions
  1-Hydroxy-2-methyl-2-butenyl 4-diphosphate => Dimethylallyl diphosphate. Dimethylallyl diphosphate + 2 Oxidized ferredoxin + H2O <=> 1-Hydroxy-2-methyl-2-butenyl 4-diphosphate + 2 Reduced ferredoxin + 2 H+ (R08210, EC 1.17.7.4). Catalysed by 4-hydroxy-3-methylbut-2-en-1-yl diphosphate reductase: BLLJ_1243.
  trans,trans-Farnesyl diphosphate => di-trans,poly-cis-Undecaprenyl diphosphate. trans,trans-Farnesyl diphosphate + 8 Isopentenyl diphosphate <=> di-trans,poly-cis-Undecaprenyl diphosphate + 8 Diphosphate (R06447, EC 2.5.1.31). Catalysed by undecaprenyl diphosphate synthase: BLLJ_1345.
